A KEGG organism pathway
Organism: Pseudomonas sp. Os17 (Prokaryotes > Bacteria > other Gammaproteobacteria > Pseudomonas)
The steps and any description are KEGG's general ones. This genome's genes are matched to them by orthology.

## Interactions and regulation (reference wiring, genes placed by orthology)
Key: -> activation, -| inhibition, => induced expression, =| repressed expression, --- binding, -+- dissociation, ..> indirect effect, -/- lost interaction, ... state change.
UDPMurNAc(oyl-L-Ala-D-gamma-Glu-L-Lys-D-Ala-D-Ala) -| ampR
ampR =| ampC
Colistin (INN)/Polymyxin B (INN) -> POS17_2645 [parS] (indirect effect)
POS17_2645 [parS] -> POS17_2644 [parR] (phosphorylation)
POS17_2644 [parR] =| PMI29_00971/POS17_4748 [oprD]/POS17_2254 [oprD]
PMI29_00971/POS17_4748 [oprD]/POS17_2254 [oprD] -> beta-Lactam antibiotics
beta-Lactam antibiotics -| POS17_0435 [mrcA]; mrdA_1/mrdA_2; POS17_5047 [ftsI]; the complex of emhB/POS17_2799 [acrB]/POS17_3770 [acrB] + acrA/POS17_1354 [acrA]/POS17_3769 [acrA] + POS17_0530 [tolC] group (POS17_0530 [tolC], POS17_2965 [tolC], POS17_2912 [tolC], POS17_1352 [oprM], POS17_4182 [oprM])
beta-Lactam antibiotics -> POS17_1277 [ampG] (indirect effect)
POS17_1277 [ampG] -> POS17_1974 [nagZ] (indirect effect)
POS17_1974 [nagZ] -| ampR (indirect effect)
ampC -| beta-Lactam antibiotics

## Genes
POS17_4748: porin [K18093; EC 3.4.21.-]
POS17_2254: porin D [K18093; EC 3.4.21.-]
PMI29_00971 (POS17_5451): outer membrane porin, OprD family [K18093; EC 3.4.21.-]
POS17_1277: ampG protein [K08218]
POS17_1974: beta-hexosaminidase [K01207; EC 3.2.1.52]
ampR (POS17_4147): lysR-type transcriptional regulator AmpR [K17850]
ampC (POS17_4148): beta-lactamase [K01467; EC 3.5.2.6]
POS17_2645: sensor protein RstB [K18072; EC 2.7.13.3]
POS17_2644: two component transcriptional regulator [K18073]
POS17_2045: release factor H-coupled RctB family protein [K18148]
POS17_1354: acriflavine resistance protein A [K03585]
acrA (POS17_2800): acriflavine resistance protein A [K03585]
POS17_3769: RND family efflux transporter MFP subunit [K03585]
emhB (POS17_1353): efflux transporter permease EmhB [K18138]
POS17_2799: hydrophobe/amphiphile efflux-1 (HAE1) family transporter [K18138]
POS17_3770: acriflavine resistance protein [K18138]
POS17_1352: RND efflux system outer membrane lipoprotein NodT [K18139]
POS17_4182: NodT family outer membrane efflux lipoprotein [K18139]
POS17_0530: TolC family type I secretion outer membrane protein [K12340]
POS17_2965: TolC family type I secretion outer membrane protein [K12340]
POS17_2912: outer membrane efflux protein [K12340]
POS17_0435: penicillin-binding protein 1A [K05366; EC 2.4.99.28, 3.4.16.4]
mrdA_1 (POS17_4231): penicillin-binding protein 2 [K05515; EC 3.4.16.4]
mrdA_2 (POS17_5410): penicillin-binding protein 2 [K05515; EC 3.4.16.4]
POS17_5047: peptidoglycan glycosyltransferase [K03587; EC 3.4.16.4]

Name of this pathway: beta-Lactam resistance - Pseudomonas sp. Os17
KEGG pathway psos01501
Class: Human Diseases > Drug resistance: antimicrobial

The beta-lactam antibiotics are the most widely used group of antibiotics, which exert their effect by interfering with the structural crosslinking of peptidoglycans in bacterial cell walls. Over the past decades, a rapid increase in the number of beta-lactam-resistant clinical isolates is observed. Bacterial resistance to beta-lactam antibiotics can be achieved by any of the following strategies: producing inactivating enzymes called beta-lactamases, altering the beta-lactam targets of penicillin-binding proteins (PBPs), reducing transport of beta-lactams into the periplasmic space via changes in porins, and using the mechanisms for exclusion of beta-lactams by way of efflux pumps. Resistance may result from intrinsic properties of organisms, through gene mutations, and through plasmid- and transposon-specified genes.
